Citric Acid Cycle in Nosocomiicoccus massiliensis NP2
Subsystem of EMBL GEMs Nosocomiicoccus massiliensis NP2, a genome-scale metabolic model of Nosocomiicoccus massiliensis NP2. It holds 13 reactions and 13 genes.
The model file names no subsystems; reactions are grouped by the subsystem or pathway that their identifiers have in BiGG, VMH, KEGG or MetaCyc, so a group may be only a fragment of its pathway.

- CoA + S Succinyldihydrolipoamide → Succinyl-CoA + Dihydrolipoamide in the cytosol. Oxoglutarate dehydrogenase (dihydrolipoamide S-succinyltransferase) (EC 2.3.1.61), encoded by WP_040928101.1.
- ATP + CoA + Succinate ⇌ ADP + Phosphate + Succinyl-CoA in the cytosol. Succinyl-CoA synthetase (ADP-forming) (EC 6.2.1.5), encoded by WP_040929151.1 and WP_040929152.1.
- Fumarate + H2O ⇌ L-Malate in the cytosol. Fumarase (EC 4.2.1.2), encoded by WP_040929026.1.
- L-Malate + NAD+ ⇌ H+ + NADH + Oxaloacetate in the cytosol. Malate dehydrogenase (EC 1.1.1.37), encoded by WP_040928365.1.
- Acetyl-CoA + H2O + Oxaloacetate → Citrate + CoA + H+ in the cytosol. Citrate synthase (EC 2.3.3.3), encoded by WP_040928718.1.
- ATP + Citrate + CoA → Acetyl-CoA + ADP + Oxaloacetate + Phosphate in the cytosol. ATP-Citrate lyase (EC 4.1.3.6), no gene assigned.
- Citrate ⇌ Isocitrate in the cytosol. Aconitase (EC 4.2.1.3), encoded by WP_040928663.1.
- Cis-Aconitate + H2O ⇌ Isocitrate in the cytosol. Aconitase (half-reaction B, Isocitrate hydro-lyase) (EC 4.2.1.3), no gene assigned.
- Isocitrate + NADP+ ⇌ 2-Oxoglutarate + CO2 + NADPH in the cytosol. Isocitrate dehydrogenase (NADP) (EC 1.1.1.42), encoded by WP_040928717.1.
- Citrate ⇌ Cis-Aconitate + H2O in the cytosol. Aconitase (half-reaction A, Citrate hydro-lyase) (EC 4.2.1.3), no gene assigned.
- L-Malate + Ubiquinone-8 → Oxaloacetate + Ubiquinol-8 in the cytosol. Malate dehydrogenase (ubiquinone 8 as acceptor), encoded by WP_040929611.1.
- L-Malate + Menaquinone 8 → Menaquinol 8 + Oxaloacetate in the cytosol. Malate dehydrogenase (menaquinone 8 as acceptor), encoded by WP_040928975.1.
- FADH2 + Fumarate → FAD + Succinate in the cytosol. Succinate dehydrogenase (EC 1.3.5.1), encoded by WP_040928684.1 and WP_040928685.1 and WP_040928686.1.

Genes: WP_040928663.1, WP_040928101.1, WP_040928718.1, WP_040929026.1, WP_040928717.1, WP_040928365.1, WP_040929611.1, WP_040928975.1, WP_040928684.1, WP_040928685.1, WP_040928686.1, WP_040929151.1, WP_040929152.1